One subsystem of Btheta (Unsaif/metabolic_modelling_advancements), a genome-scale metabolic model of Bacteroides thetaiotaomicron: 5 reactions.
The model file names no subsystems; reactions are grouped by the subsystem or pathway that their identifiers have in BiGG, VMH, KEGG or MetaCyc, so a group may be only a fragment of its pathway.

1. FAO10
   ATP + 9 Coenzyme A + 7 Flavin adenine dinucleotide oxidized + 8 H2O + 8 Nicotinamide adenine dinucleotide + Octadecenoate (n-C18:1) -> 9 Acetyl-CoA + AMP + 7 Flavin adenine dinucleotide reduced + 8 H+ + 8 Nicotinamide adenine dinucleotide - reduced + Diphosphate  (cytosol)

2. PLIPA1E160, EC 3.1.1.32
   H2O + Phosphatidylethanolamine (dihexadecanoyl, n-C16:0) -> 2-Acyl-sn-glycero-3-phosphoethanolamine (n-C16:0) + H+ + Hexadecanoate (n-C16:0)  (cytosol)

3. Fatty acid oxidation (n-C16:0)
   ATP + 8 Coenzyme A + 7 Flavin adenine dinucleotide oxidized + 7 H2O + Hexadecanoate (n-C16:0) + 7 Nicotinamide adenine dinucleotide -> 8 Acetyl-CoA + AMP + 7 Flavin adenine dinucleotide reduced + 7 H+ + 7 Nicotinamide adenine dinucleotide - reduced + Diphosphate  (cytosol)

4. PLIPA1E180, EC 3.1.1.32
   H2O + Phosphatidylethanolamine (dioctadecanoyl, n-C18:0) -> 2-Acyl-sn-glycero-3-phosphoethanolamine (n-C18:0) + H+ + Octadecanoate (n-C18:0)  (cytosol)

5. Fatty acid oxidation (octadecanoate)
   ATP + 9 Coenzyme A + 8 Flavin adenine dinucleotide oxidized + 8 H2O + 8 Nicotinamide adenine dinucleotide + Octadecanoate (n-C18:0) -> 9 Acetyl-CoA + AMP + 8 Flavin adenine dinucleotide reduced + 8 H+ + 8 Nicotinamide adenine dinucleotide - reduced + Diphosphate  (cytosol)

Subsystem: Fatty Acid Metabolism